Lysine metabolism in Pseudomonas putida F1
Subsystem of AGORA2 Pseudomonas putida F1, a genome-scale metabolic model of Pseudomonas putida F1, version 2.01. It holds 21 reactions and 21 genes.
Reactions are grouped by the subsystem they have in other AGORA2 strains.

1. Delta1-piperideine-2-carboxylate reductase (1PPDCRx), EC 1.5.1.21
   L-pipecolic acid + NAD+ <-> 1-piperideine-2-carboxylate + H+ + NADH  (cytoplasm)
   Genes: g.1033.peg.1715
   MetaNetX MNXR68120

2. Delta1-piperideine-2-carboxylate reductase (1PPDCRy), EC 1.5.1.21
   L-pipecolic acid + NADP+ <-> 1-piperideine-2-carboxylate + H+ + NADPH  (cytoplasm)
   Genes: g.1033.peg.1715
   MetaNetX MNXR68119

3. 3-aminobutyryl-CoA ammonia-lyase (3ABUTCOAL), EC 4.3.1.14
   L-3-Aminobutyryl-CoA + H+ -> crotonoyl-CoA(4-) + Ammonium  (cytoplasm)
   Genes: g.1033.peg.2840
   MetaNetX MNXR93777

4. 4-hydroxy-tetrahydrodipicolinate synthase (4HTHDS)
   L-Aspartate 4-semialdehyde + Pyruvate <-> 4-hydroxy-tetrahydrodipicolinate + H2O + H+  (cytoplasm)
   Genes: 351746.6.1283.peg or 351746.6.2176.peg or 351746.6.3759.peg or 351746.6.5359.peg

5. 4-hydroxy-tetrahydrodipicolinate reductase (4HTHDR)
   4-hydroxy-tetrahydrodipicolinate + H+ + NADH <-> H2O + NAD+ + 2,3,4,5-Tetrahydrodipicolinate  (cytoplasm)
   Genes: 351746.6.4655.peg

6. tetrahydrodipicolinate succinylase (THDPS), EC 2.3.1.117
   H2O + Succinyl-CoA + 2,3,4,5-Tetrahydrodipicolinate -> CoA + N-Succinyl-2-L-amino-6-oxoheptanedioate  (cytoplasm)
   Genes: 351746.6.4251.peg
   MetaNetX MNXR5036

7. succinyldiaminopimelate transaminase (SDPTA), EC 2.6.1.17
   2-Oxoglutarate + N-Succinyl-LL-2,6-diaminoheptanedioate <-> L-glutamate + N-Succinyl-2-L-amino-6-oxoheptanedioate  (cytoplasm)
   Genes: 351746.6.4246_9.peg
   MetaNetX MNXR32377

8. 5-aminopentanoate:2-oxoglutarate aminotransferase (APTNAT), EC 2.6.1.48
   5-Aminopentanoate + 2-Oxoglutarate <-> L-glutamate + 5-Oxopentanoate  (cytoplasm)
   MetaNetX MNXR30727

9. glutarate-semialdehyde:NAD+ oxidoreductase (OXPTNDH), EC 1.2.1.20
   H2O + NAD+ + 5-Oxopentanoate <-> Glutarate + 2 H+ + NADH  (cytoplasm)
   Genes: g.1033.peg.1184
   MetaNetX MNXR4009

10. glutaryl-CoA synthetase (GLCOAS), EC 6.2.1.6
   ATP + CoA + Glutarate -> ADP + glutaryl-CoA(5-) + phosphate  (cytoplasm)

11. Lysine biosynthesis AAA pathway 2/AcetylCoA to Lysine (ACCOALYS2)
   N2-Acetyl-L-aminoadipyl-delta-phosphate + NADPH -> N2-Acetyl-L-aminoadipate semialdehyde + NADP+ + phosphate  (cytoplasm)
   Genes: g.1033.peg.3350 or g.1033.peg.130 or g.1033.peg.3437
   MetaNetX MNXR22677

12. N-acetyl-L,L-diaminopimelate deacetylase (DAPDA), EC 3.5.1.47
   H2O + N6-Acetyl-LL-2,6-diaminoheptanedioate <-> LL-2,6-Diaminoheptanedioate + Acetate  (cytoplasm)
   Genes: 351746.6.5210_17.peg
   MetaNetX MNXR6536

13. diaminopimelate epimerase (DAPE), EC 5.1.1.7
   LL-2,6-Diaminoheptanedioate <-> meso-2,6-Diaminoheptanedioate  (cytoplasm)
   Genes: g.1033.peg.4418
   MetaNetX MNXR1432

14. diaminopimelate decarboxylase (DAPDC), EC 4.1.1.20
   meso-2,6-Diaminoheptanedioate + H+ -> CO2 + L-lysine  (cytoplasm)
   Genes: 351746.6.731_22.peg
   MetaNetX MNXR1430

15. L-Lysine:oxygen 2-oxidoreductase (decarboxylating) (LYS2OX)
   L-lysine + O2 -> 5-Aminopentanamide + CO2 + H2O  (cytoplasm)
   Genes: g.1033.peg.3677
   MetaNetX MNXR3347

16. 5-Aminopentanamide amidohydrolase (APENTAMAH), EC 3.5.1.30
   5-Aminopentanamide + H2O -> 5-Aminopentanoate + Ammonium  (cytoplasm)
   Genes: g.1033.peg.3820 or g.1033.peg.3820
   MetaNetX MNXR93751

17. lysine decarboxylase (LYSDC), EC 4.1.1.18
   H+ + L-lysine -> 1,5-Diaminopentane + CO2  (cytoplasm)
   Genes: g.1033.peg.112
   MetaNetX MNXR3346

18. Cadaverine aminotranferase (DAPAT)
   1,5-Diaminopentane + 2-Oxoglutarate -> L-glutamate + H2O + H+ + Piperideine  (cytoplasm)

19. Piperideine dehydrogenase (PPRDNDH), EC 1.5.1
   2 H2O + NAD+ + Piperideine -> 5-Aminopentanoate + H+ + NADH  (cytoplasm)

20. L-pipecolate oxidase (1.5.3.7) (LPCOX)
   L-pipecolic acid + O2 -> Hydrogen peroxide + H+ + 1-piperideine-6-carboxylate  (cytoplasm)
   Genes: g.1033.peg.4567
   MetaNetX MNXR3261

21. succinyl-diaminopimelate desuccinylase (SDPDS), EC 3.5.1.18
   H2O + N-Succinyl-LL-2,6-diaminoheptanedioate -> LL-2,6-Diaminoheptanedioate + Succinate  (cytoplasm)
   Genes: 351746.6.4256.peg
   MetaNetX MNXR4792